Anaplerotic Reactions in Methanosarcina acetivorans C2A
Subsystem of Result_M_acetivorans_iMB745 (ankueken/SCC), a genome-scale metabolic model of Methanosarcina acetivorans C2A. It holds 5 reactions and 5 genes.
The model file names no subsystems; reactions are grouped by the subsystem or pathway that their identifiers have in BiGG, VMH, KEGG or MetaCyc, so a group may be only a fragment of its pathway.

- mal-L + Nicotinamide adenine dinucleotide <-> CO2 + Nicotinamide adenine dinucleotide - reduced + Pyruvate in the cytosol. ME1 rev (EC 1.1.1.38, 1.1.1.39), encoded by MA_RS09010.
- mal-L + Nicotinamide adenine dinucleotide phosphate <-> CO2 + Nicotinamide adenine dinucleotide phosphate - reduced + Pyruvate in the cytosol. Malic enzyme (NADP) (EC 1.1.1.40), encoded by MA_RS09010.
- H2O + Diphosphate -> H+ + 2 Phosphate in the cytosol. Inorganic diphosphatase (EC 3.6.1.1), encoded by MA_RS13950.
- H2O + Inorganic triphosphate -> H+ + Phosphate + Diphosphate in the cytosol. Inorganic triphosphatase (EC 3.6.1.25), encoded by MA_RS00425 or MA_RS12185.
- CO2 + H2O + Phosphoenolpyruvate -> H+ + Oxaloacetate + Phosphate in the cytosol. Phosphoenolpyruvate carboxylase (EC 4.1.1.31), encoded by ppcA.

Genes: MA_RS09010, MA_RS13950, MA_RS00425, MA_RS12185, ppcA